AGORA2 Streptococcus mutans TCI 85: Glycolysis/gluconeogenesis
Organism: Streptococcus mutans TCI 85
32 reactions and 56 genes.

1. 6-phospho-beta-glucosidase, EC 3.2.1.86
   Water + Salicin 6-phosphate -> 2-(Hydroxymethyl)phenol + D-Glucose 6-phosphate  (cytosol)
   Genes: I6L88_RS04430 or WP_002262239.1 or K5G_RS0107250 or K5G_RS0104995 or K5G_RS0104400 or WP_002262788.1

2. alpha-D-Glucose 6-phosphate ketol-isomerase, EC 5.3.1.9
   D-Glucose 6-phosphate <-> beta-D-glucose 6-phosphate  (cytosol)
   Genes: K5G_RS0101335 or I6L88_RS07480

3. beta-D-Glucose 6-phosphate ketol-isomerase, EC 5.3.1.9
   beta-D-glucose 6-phosphate <-> D-Fructose 6-phosphate  (cytosol)
   Genes: K5G_RS0101335 or I6L88_RS07480

4. Phosphofructokinase, EC 2.7.1.11
   ATP + D-Fructose 6-phosphate -> ADP + D-Fructose 1,6-bisphosphate + proton  (cytosol)
   Genes: K5G_RS0105395

5. Fructose-Bisphosphate Aldolase, EC 4.1.2.13
   D-Fructose 1,6-bisphosphate <-> Dihydroxyacetone phosphate + Glyceraldehyde 3-phosphate  (cytosol)
   Genes: K5G_RS0100475

6. Triose-Phosphate Isomerase, EC 5.3.1.1
   Dihydroxyacetone phosphate <-> Glyceraldehyde 3-phosphate  (cytosol)
   Genes: K5G_RS0103235

7. glyceraldehyde-3-phosphate dehydrogenase (NADP+) irreversible
   Glyceraldehyde 3-phosphate + Water + Nicotinamide adenine dinucleotide phosphate -> 3-Phospho-D-glycerate + 2 proton + Nicotinamide adenine dinucleotide phosphate - reduced  (cytosol)
   Genes: K5G_RS0103065

8. Phosphoglycerate Kinase, EC 2.7.2.3
   3-Phospho-D-glycerate + ATP <-> 3-Phospho-D-glyceroyl phosphate + ADP  (cytosol)
   Genes: K5G_RS0101600 or WP_002289935.1

9. Glyceraldehyde-3-Phosphate Dehydrogenase, EC 1.2.1.12, 1.2.1.59
   Glyceraldehyde 3-phosphate + Nicotinamide adenine dinucleotide + hydrogenphosphate <-> 3-Phospho-D-glyceroyl phosphate + proton + Nicotinamide adenine dinucleotide - reduced  (cytosol)
   Genes: K5G_RS0101595

10. D-Glyceraldehyde-3-phosphate:NADP+ oxidoreductase(phosphorylating), EC 1.2.1.13, 1.2.1.59
   Glyceraldehyde 3-phosphate + Nicotinamide adenine dinucleotide phosphate + hydrogenphosphate <-> 3-Phospho-D-glyceroyl phosphate + proton + Nicotinamide adenine dinucleotide phosphate - reduced  (cytosol)
   Genes: K5G_RS0109585

11. Phosphoglycerate Mutase, EC 5.4.2.1, 5.4.2.11, 5.4.2.12
   D-Glycerate 2-phosphate <-> 3-Phospho-D-glycerate  (cytosol)
   Genes: K5G_RS0102690 or WP_002262238.1 or I6L88_RS03910 or WP_002262237.1 or WP_019322953.1 or WP_002290305.1

12. Fructose-Bisphosphatase, EC 3.1.3.11
   D-Fructose 1,6-bisphosphate + Water -> D-Fructose 6-phosphate + hydrogenphosphate  (cytosol)
   Genes: K5G_RS0106740

13. Glucose-6-Phosphate Isomerase, EC 5.3.1.9
   D-Glucose 6-phosphate <-> D-Fructose 6-phosphate  (cytosol)
   Genes: I6L88_RS07480 or K5G_RS0101335

14. Phosphoglucomutase, EC 5.4.2.2, 5.4.2.5, 5.4.2.8
   D-Glucose 1-phosphate <-> D-Glucose 6-phosphate  (cytosol)
   Genes: WP_002262263.1 or K5G_RS0104880

15. Salicin 6 phosphate glucohydrolase, EC 3.2.1.86
   Water + Salicin 6-phosphate -> 2-(Hydroxymethyl)phenol + beta-D-glucose 6-phosphate  (cytosol)
   Genes: (K5G_RS0107250 or K5G_RS0104995 or WP_002262788.1 or K5G_RS0104400 or I6L88_RS04430 or WP_002262239.1) or (I6L88_RS04430 or WP_002262239.1 or K5G_RS0107250 or K5G_RS0104995 or WP_002262788.1 or K5G_RS0104400)

16. Arbutin 6-phosphate glucohydrolase, EC 3.2.1.86
   Arbutin 6-phosphate + Water -> D-Glucose 6-phosphate + Hydroquinone  (cytosol)
   Genes: K5G_RS0104400 or WP_002262788.1 or K5G_RS0107250 or K5G_RS0104995 or WP_002262239.1 or I6L88_RS04430

17. Arbutin 6-phosphate glucohydrolase, EC 3.2.1.86
   Arbutin 6-phosphate + Water -> beta-D-glucose 6-phosphate + Hydroquinone  (cytosol)
   Genes: (K5G_RS0104995 or K5G_RS0107250 or K5G_RS0104400 or WP_002262788.1 or I6L88_RS04430 or WP_002262239.1) or (K5G_RS0104995 or K5G_RS0107250 or WP_002262788.1 or K5G_RS0104400 or I6L88_RS04430 or WP_002262239.1)

18. Acetyl Coenzyme A Synthetase, EC 6.2.1.1
   Acetate + ATP + Coenzyme A -> Acetyl-CoA + AMP + Diphosphate  (cytosol)

19. pyruvate dehydrogenase (dihydrolipoamide) reversible, EC 2.3.1.12
   S-Acetyldihydrolipoamide + Coenzyme A <-> Acetyl-CoA + dihydrolipoamide  (cytosol)
   Genes: K5G_RS0106450 or K5G_RS0100615

20. pyruvate dehydrogenase (dihydrolipoamide dehydrogenase), EC 1.8.1.4
   dihydrolipoamide + Nicotinamide adenine dinucleotide -> proton + lipoamide + Nicotinamide adenine dinucleotide - reduced  (cytosol)
   Genes: (WP_002309918.1 or WP_002263116.1) or K5G_RS0106465 or K5G_RS0100620

21. alcohol dehydrogenase (ethanol), EC 1.1.1.1, 1.1.1.71
   Ethanol + Nicotinamide adenine dinucleotide <-> Acetaldehyde + proton + Nicotinamide adenine dinucleotide - reduced  (cytosol)
   Genes: (K5G_RS0100695 or K5G_RS0108390) or (K5G_RS0108390 or K5G_RS0100695)

22. 6-phospho-beta-glucosidase, EC 3.2.1.86
   6-Phospho-beta-D-glucosyl-(1,4)-D-glucose + Water -> D-Glucose 6-phosphate + D-glucose  (cytosol)
   Genes: (WP_002262239.1 or I6L88_RS04430 or WP_002262788.1 or K5G_RS0104400 or K5G_RS0107250 or K5G_RS0104995) or (K5G_RS0104995 or K5G_RS0107250 or K5G_RS0104400 or WP_002262788.1 or I6L88_RS04430 or WP_002262239.1)

23. aldose 1-epimerase (glucose), reversible, EC 5.1.3.3
   beta D-glucose <-> D-glucose  (cytosol)
   Genes: I6L88_RS00900 or K5G_RS0107965

24. Hexokinase (D-Glucose:ATP), EC 2.7.1.1, 2.7.1.2
   ATP + D-glucose -> ADP + D-Glucose 6-phosphate + proton  (cytosol)
   Genes: K5G_RS0102445 or WP_002262061.1

25. Enolase, EC 4.2.1.11
   D-Glycerate 2-phosphate <-> Water + Phosphoenolpyruvate  (cytosol)
   Genes: K5G_RS0105680 or eno

26. Pyruvate Kinase, EC 2.7.1.40
   ADP + proton + Phosphoenolpyruvate -> ATP + Pyruvate  (cytosol)
   Genes: K5G_RS0105390 or pyk

27. L-Lactate Dehydrogenase, EC 1.1.1.27
   L-lactate + Nicotinamide adenine dinucleotide <-> proton + Nicotinamide adenine dinucleotide - reduced + Pyruvate  (cytosol)
   Genes: (I6L88_RS03870 or K5G_RS0105050) or (I6L88_RS03870 or K5G_RS0105050)

28. fructose-1-phosphate kinase, EC 2.7.1.56
   ATP + D-Fructose 1-phosphate -> ADP + D-Fructose 1,6-bisphosphate + proton  (cytosol)
   Genes: ((K5G_RS0106780 or K5G_RS0100545 or WP_002278302.1) and (K5G_RS0103930 or K5G_RS0100545 or pfkB or pfkB)) or (K5G_RS0104000 or WP_002290338.1)

29. glucose-1-phosphate adenylyltransferase, EC 2.7.7.27
   ATP + D-Glucose 1-phosphate + proton -> ADP alpha-D-glucoside(2-) + Diphosphate  (cytosol)
   Genes: K5G_RS0106975 and (I6L88_RS02030 or K5G_RS0106980)

30. ATPD-glucose 6-phosphotransferase, EC 2.7.1.1
   ATP + beta D-glucose -> ADP + beta-D-glucose 6-phosphate + proton  (cytosol)
   Genes: K5G_RS0102445 or WP_002262061.1

31. Phosphoenolpyruvate Carboxykinase (GTP), EC 4.1.1.32
   GTP + Oxaloacetate -> Carbon dioxide + GDP + Phosphoenolpyruvate  (cytosol)
   Genes: coaC or K5G_RS0104870

32. Phosphofructokinase, EC 2.7.1.11
   ATP + D-Tagatose 6-phosphate -> ADP + proton + D-Tagatose 1,6-biphosphate  (cytosol)
   Genes: ((WP_002278302.1 or K5G_RS0100545 or K5G_RS0106780) and (pfkB or K5G_RS0100545 or K5G_RS0103930 or pfkB)) or K5G_RS0105395 or WP_002263586.1 or (WP_002290338.1 or K5G_RS0104000)

Genes: I6L88_RS04430, WP_002262239.1, K5G_RS0107250, K5G_RS0104995, K5G_RS0104400, WP_002262788.1, K5G_RS0100695, K5G_RS0108390, K5G_RS0103065, K5G_RS0105680, eno, K5G_RS0100475, K5G_RS0106740, K5G_RS0106780, K5G_RS0100545, WP_002278302.1, K5G_RS0103930, pfkB, K5G_RS0104000, WP_002290338.1, K5G_RS0101335, I6L88_RS07480, I6L88_RS00900, K5G_RS0107965, K5G_RS0101595, K5G_RS0109585, K5G_RS0106975, I6L88_RS02030, K5G_RS0106980, K5G_RS0102445, WP_002262061.1, I6L88_RS03870, K5G_RS0105050, K5G_RS0106450, K5G_RS0100615, WP_002309918.1, WP_002263116.1, K5G_RS0106465, K5G_RS0100620, coaC, K5G_RS0104870, K5G_RS0105395, WP_002263586.1, K5G_RS0101600, WP_002289935.1, K5G_RS0102690, WP_002262238.1, I6L88_RS03910, WP_002262237.1, WP_019322953.1, WP_002290305.1, WP_002262263.1, K5G_RS0104880, K5G_RS0105390, pyk, K5G_RS0103235